Transport, Outer Membrane Porin in Escherichia coli K-12
Subsystem of Escherichia coli str. K-12 substr. MG1655 (brsynth/rpExtractSink), a genome-scale metabolic model of Escherichia coli K-12. It holds 160 reactions and 8 genes.
The model file names no subsystems; reactions are grouped by the subsystem or pathway that their identifiers have in BiGG, VMH, KEGG or MetaCyc, so a group may be only a fragment of its pathway.

1. R10941DF5
   2-O-(alpha-D-mannosyl)-D-glycerate [periplasmic space] ⇌ 2-O-(alpha-D-mannosyl)-D-glycerate [extracellular region]
   Genes: OMPC_ECOLI or OMPF_ECOLI or OMPN_ECOLI or PHOE_ECOLI

2. R11308286
   L-threonine [periplasmic space] ⇌ L-threonine [extracellular region]
   Genes: OMPC_ECOLI or OMPF_ECOLI or OMPN_ECOLI or PHOE_ECOLI

3. R114DB993
   2',3'-cyclic CMP [periplasmic space] ⇌ 2',3'-cyclic CMP [extracellular region]
   Genes: OMPC_ECOLI or OMPF_ECOLI or OMPN_ECOLI or PHOE_ECOLI

4. R13572A5C
   shikimate [periplasmic space] ⇌ shikimate [extracellular region]
   Genes: OMPC_ECOLI or OMPF_ECOLI or OMPN_ECOLI or PHOE_ECOLI

5. R13647D56
   myo-inositol [periplasmic space] ⇌ myo-inositol [extracellular region]
   Genes: OMPC_ECOLI or OMPF_ECOLI or OMPN_ECOLI or PHOE_ECOLI

6. R144EB5F8
   molybdate [periplasmic space] ⇌ molybdate [extracellular region]
   Genes: OMPC_ECOLI or OMPF_ECOLI or OMPN_ECOLI or PHOE_ECOLI

7. R1462119F
   (R)-malate [periplasmic space] ⇌ (R)-malate [extracellular region]
   Genes: OMPC_ECOLI or OMPF_ECOLI or OMPN_ECOLI or PHOE_ECOLI

8. R165B79B0
   glycerophosphoglycerol [periplasmic space] ⇌ glycerophosphoglycerol [extracellular region]
   Genes: OMPC_ECOLI or OMPF_ECOLI or OMPN_ECOLI or PHOE_ECOLI

9. R16C7E9E8
   N-acetyl-D-muramate [extracellular region] → N-acetyl-D-muramate [periplasmic space]
   Genes: OMPC_ECOLI or OMPF_ECOLI or OMPN_ECOLI or PHOE_ECOLI

10. R1AAEFE09
   dCMP [periplasmic space] ⇌ dCMP [extracellular region]
   Genes: OMPC_ECOLI or OMPF_ECOLI or OMPN_ECOLI or PHOE_ECOLI

11. R1BAE5916
   cyanate [periplasmic space] ⇌ cyanate [extracellular region]
   Genes: OMPC_ECOLI or OMPF_ECOLI or OMPN_ECOLI or PHOE_ECOLI

12. R205260EC
   spermidine [periplasmic space] ⇌ spermidine [extracellular region]
   Genes: OMPC_ECOLI or OMPF_ECOLI or OMPN_ECOLI or PHOE_ECOLI

13. R236D001B
   UDP-alpha-D-glucuronate [periplasmic space] ⇌ UDP-alpha-D-glucuronate [extracellular region]
   Genes: OMPC_ECOLI or OMPF_ECOLI or OMPN_ECOLI or PHOE_ECOLI

14. R24EA52BB
   sulfoacetate [periplasmic space] ⇌ sulfoacetate [extracellular region]
   Genes: OMPC_ECOLI or OMPF_ECOLI or OMPN_ECOLI or PHOE_ECOLI

15. R25F3F0D9
   nickel atom [periplasmic space] → nickel atom [cytoplasm]
   Genes: CORA_ECOLI

16. R27ABBB1D
   L-serine [periplasmic space] ⇌ L-serine [extracellular region]
   Genes: OMPC_ECOLI or OMPF_ECOLI or OMPN_ECOLI or PHOE_ECOLI

17. R2A573B3D
   D-fructose 6-phosphate [periplasmic space] ⇌ D-fructose 6-phosphate [extracellular region]
   Genes: OMPC_ECOLI or OMPF_ECOLI or OMPN_ECOLI or PHOE_ECOLI

18. R2AC67CE1
   dimethyl sulfoxide [periplasmic space] ⇌ dimethyl sulfoxide [extracellular region]
   Genes: OMPC_ECOLI or OMPF_ECOLI or OMPN_ECOLI or PHOE_ECOLI

19. R2B043F2
   2-dehydro-3-deoxy-D-gluconate [periplasmic space] ⇌ 2-dehydro-3-deoxy-D-gluconate [extracellular region]
   Genes: OMPC_ECOLI or OMPF_ECOLI or OMPN_ECOLI or PHOE_ECOLI

20. R2C014E9F
   cadmium atom [periplasmic space] ⇌ cadmium atom [extracellular region]
   Genes: OMPC_ECOLI or OMPF_ECOLI or OMPN_ECOLI or PHOE_ECOLI

21. R2C83AC21
   L-alanine [periplasmic space] ⇌ L-alanine [extracellular region]
   Genes: OMPC_ECOLI or OMPF_ECOLI or OMPN_ECOLI or PHOE_ECOLI

22. R2CA4F1EA
   sn-glycero-3-phospho-L-serine [periplasmic space] ⇌ sn-glycero-3-phospho-L-serine [extracellular region]
   Genes: OMPC_ECOLI or OMPF_ECOLI or OMPN_ECOLI or PHOE_ECOLI

23. R2E17F81B
   D-galactupyranuronate [periplasmic space] ⇌ D-galactupyranuronate [extracellular region]
   Genes: OMPC_ECOLI or OMPF_ECOLI or OMPN_ECOLI or PHOE_ECOLI

24. R2E88128F
   3-phenylpropanoate [periplasmic space] ⇌ 3-phenylpropanoate [extracellular region]
   Genes: OMPC_ECOLI or OMPF_ECOLI or OMPN_ECOLI or PHOE_ECOLI

25. R315E9FAD
   D-glucuronate 1-phosphate [periplasmic space] ⇌ D-glucuronate 1-phosphate [extracellular region]
   Genes: OMPC_ECOLI or OMPF_ECOLI or OMPN_ECOLI or PHOE_ECOLI

26. R3399BA08
   Co(2+) [periplasmic space] → Co(2+) [cytoplasm]
   Genes: CORA_ECOLI or ZUPT_ECOLI

27. R341F7813
   UMP [periplasmic space] ⇌ UMP [extracellular region]
   Genes: OMPC_ECOLI or OMPF_ECOLI or OMPN_ECOLI or PHOE_ECOLI

28. R355CC836
   cadaverine [periplasmic space] ⇌ cadaverine [extracellular region]
   Genes: OMPC_ECOLI or OMPF_ECOLI or OMPN_ECOLI or PHOE_ECOLI

29. R36945C61
   D-methionine [periplasmic space] ⇌ D-methionine [extracellular region]
   Genes: OMPC_ECOLI or OMPF_ECOLI or OMPN_ECOLI or PHOE_ECOLI

30. R377E607A
   O-acetyl-L-serine [cytoplasm] → O-acetyl-L-serine [periplasmic space]
   Genes: EAMA_ECOLI or EAMB_ECOLI

31. R407950EC
   O-acetyl-L-serine [periplasmic space] ⇌ O-acetyl-L-serine [extracellular region]
   Genes: OMPC_ECOLI or OMPF_ECOLI or OMPN_ECOLI or PHOE_ECOLI

32. R37889482
   galactarate [periplasmic space] ⇌ galactarate [extracellular region]
   Genes: OMPC_ECOLI or OMPF_ECOLI or OMPN_ECOLI or PHOE_ECOLI

33. R3794AC22
   (2R,3R)-tartrate [periplasmic space] ⇌ (2R,3R)-tartrate [extracellular region]
   Genes: OMPC_ECOLI or OMPF_ECOLI or OMPN_ECOLI or PHOE_ECOLI

34. R37AAF298
   methanesulfonate [periplasmic space] ⇌ methanesulfonate [extracellular region]
   Genes: OMPC_ECOLI or OMPF_ECOLI or OMPN_ECOLI or PHOE_ECOLI

35. R38D046D3
   Cu(2+) [periplasmic space] ⇌ Cu(2+) [extracellular region]
   Genes: OMPC_ECOLI or OMPF_ECOLI or OMPN_ECOLI or PHOE_ECOLI

36. R39DA2651
   indole [periplasmic space] ⇌ indole [extracellular region]
   Genes: OMPC_ECOLI or OMPF_ECOLI or OMPN_ECOLI or PHOE_ECOLI

37. R3AFE4BA
   (R)-lactate [periplasmic space] ⇌ (R)-lactate [extracellular region]
   Genes: OMPC_ECOLI or OMPF_ECOLI or OMPN_ECOLI or PHOE_ECOLI

38. R3B34D285
   xanthosine [periplasmic space] ⇌ xanthosine [extracellular region]
   Genes: OMPC_ECOLI or OMPF_ECOLI or OMPN_ECOLI or PHOE_ECOLI

39. R3BBD8E8B
   trimethylamine N-oxide [periplasmic space] ⇌ trimethylamine N-oxide [extracellular region]
   Genes: OMPC_ECOLI or OMPF_ECOLI or OMPN_ECOLI or PHOE_ECOLI

40. R3C4695D8
   D-glucopyranose 1-phosphate(2-) [periplasmic space] ⇌ D-glucopyranose 1-phosphate(2-) [extracellular region]
   Genes: OMPC_ECOLI or OMPF_ECOLI or OMPN_ECOLI or PHOE_ECOLI

41. R437FB8A1
   2-hydroxyethane-1-sulfonate [periplasmic space] ⇌ 2-hydroxyethane-1-sulfonate [extracellular region]
   Genes: OMPC_ECOLI or OMPF_ECOLI or OMPN_ECOLI or PHOE_ECOLI

42. R446AA448
   L-asparagine [periplasmic space] ⇌ L-asparagine [extracellular region]
   Genes: OMPC_ECOLI or OMPF_ECOLI or OMPN_ECOLI or PHOE_ECOLI

43. R449E8A9E
   Co(2+) [periplasmic space] ⇌ Co(2+) [extracellular region]
   Genes: OMPC_ECOLI or OMPF_ECOLI or OMPN_ECOLI or PHOE_ECOLI

44. R46F59EEF
   D-cysteine zwitterion [periplasmic space] ⇌ D-cysteine zwitterion [extracellular region]
   Genes: OMPC_ECOLI or OMPF_ECOLI or OMPN_ECOLI or PHOE_ECOLI

45. R492F4877
   D-alanyl-D-alanine [periplasmic space] ⇌ D-alanyl-D-alanine [extracellular region]
   Genes: OMPC_ECOLI or OMPF_ECOLI or OMPN_ECOLI or PHOE_ECOLI

46. R4A72BCD7
   L-methionine S-oxide [periplasmic space] ⇌ L-methionine S-oxide [extracellular region]
   Genes: OMPC_ECOLI or OMPF_ECOLI or OMPN_ECOLI or PHOE_ECOLI

47. R4D3CBCD3
   alpha-D-galactose 1-phosphate [periplasmic space] ⇌ alpha-D-galactose 1-phosphate [extracellular region]
   Genes: OMPC_ECOLI or OMPF_ECOLI or OMPN_ECOLI or PHOE_ECOLI

48. R4DDA8AB6
   Cu(+) [periplasmic space] ⇌ Cu(+) [extracellular region]
   Genes: OMPC_ECOLI or OMPF_ECOLI or OMPN_ECOLI or PHOE_ECOLI

49. R4F684303
   L-homoserine [periplasmic space] ⇌ L-homoserine [extracellular region]
   Genes: OMPC_ECOLI or OMPF_ECOLI or OMPN_ECOLI or PHOE_ECOLI

50. R4FC78FCD
   dGMP [periplasmic space] ⇌ dGMP [extracellular region]
   Genes: OMPC_ECOLI or OMPF_ECOLI or OMPN_ECOLI or PHOE_ECOLI

51. R4FD77645
   Cu(2+) [periplasmic space] → Cu(2+) [cytoplasm]
   Genes: ZUPT_ECOLI

52. R52F4C04F
   nickel atom [periplasmic space] ⇌ nickel atom [extracellular region]
   Genes: OMPC_ECOLI or OMPF_ECOLI or OMPN_ECOLI or PHOE_ECOLI

53. R53C600D3
   ethane-1-sulfonate [periplasmic space] ⇌ ethane-1-sulfonate [extracellular region]
   Genes: OMPC_ECOLI or OMPF_ECOLI or OMPN_ECOLI or PHOE_ECOLI

54. R54BA14AE
   sulfate [periplasmic space] ⇌ sulfate [extracellular region]
   Genes: OMPC_ECOLI or OMPF_ECOLI or OMPN_ECOLI or PHOE_ECOLI

55. R55115622
   orotate [periplasmic space] ⇌ orotate [extracellular region]
   Genes: OMPC_ECOLI or OMPF_ECOLI or OMPN_ECOLI or PHOE_ECOLI

56. R5521CEC7
   L-xylulose [periplasmic space] ⇌ L-xylulose [extracellular region]
   Genes: OMPC_ECOLI or OMPF_ECOLI or OMPN_ECOLI or PHOE_ECOLI

57. R55BE9AEC
   thymidine [periplasmic space] ⇌ thymidine [extracellular region]
   Genes: OMPC_ECOLI or OMPF_ECOLI or OMPN_ECOLI or PHOE_ECOLI

58. R5B067E09
   cadmium atom [periplasmic space] → cadmium atom [cytoplasm]
   Genes: ZUPT_ECOLI

59. R5C74294E
   L-alanine-D-glutamate-meso-2,6-diaminoheptanedioate [periplasmic space] ⇌ L-alanine-D-glutamate-meso-2,6-diaminoheptanedioate [extracellular region]
   Genes: OMPC_ECOLI or OMPF_ECOLI or OMPN_ECOLI or PHOE_ECOLI

60. R5DAC78CD
   3'-CMP [periplasmic space] ⇌ 3'-CMP [extracellular region]
   Genes: OMPC_ECOLI or OMPF_ECOLI or OMPN_ECOLI or PHOE_ECOLI

61. R5F911ED4
   L-lyxopyranose [periplasmic space] ⇌ L-lyxopyranose [extracellular region]
   Genes: OMPC_ECOLI or OMPF_ECOLI or OMPN_ECOLI or PHOE_ECOLI

62. R61F6BBAA
   O-phospho-L-serine [periplasmic space] ⇌ O-phospho-L-serine [extracellular region]
   Genes: OMPC_ECOLI or OMPF_ECOLI or OMPN_ECOLI or PHOE_ECOLI

63. R6214EB38
   dIMP [periplasmic space] ⇌ dIMP [extracellular region]
   Genes: OMPC_ECOLI or OMPF_ECOLI or OMPN_ECOLI or PHOE_ECOLI

64. R62A824F8
   L-fucose [periplasmic space] ⇌ L-fucose [extracellular region]
   Genes: OMPC_ECOLI or OMPF_ECOLI or OMPN_ECOLI or PHOE_ECOLI

65. R642F3864
   N-acetyl-D-galactosamine 1-phosphate [periplasmic space] ⇌ N-acetyl-D-galactosamine 1-phosphate [extracellular region]
   Genes: OMPC_ECOLI or OMPF_ECOLI or OMPN_ECOLI or PHOE_ECOLI

66. R648AF934
   O(4)-phospho-L-tyrosine [periplasmic space] ⇌ O(4)-phospho-L-tyrosine [extracellular region]
   Genes: OMPC_ECOLI or OMPF_ECOLI or OMPN_ECOLI or PHOE_ECOLI

67. R65E54F0E
   4-(trimethylamino)butanoate [periplasmic space] ⇌ 4-(trimethylamino)butanoate [extracellular region]
   Genes: OMPC_ECOLI or OMPF_ECOLI or OMPN_ECOLI or PHOE_ECOLI

68. R66048B8A
   GDP [periplasmic space] ⇌ GDP [extracellular region]
   Genes: OMPC_ECOLI or OMPF_ECOLI or OMPN_ECOLI or PHOE_ECOLI

69. R699994B9
   sn-glycero-3-phosphoethanolamine [periplasmic space] ⇌ sn-glycero-3-phosphoethanolamine [extracellular region]
   Genes: OMPC_ECOLI or OMPF_ECOLI or OMPN_ECOLI or PHOE_ECOLI

70. R6D0ED767
   S-methyl-L-methionine [periplasmic space] ⇌ S-methyl-L-methionine [extracellular region]
   Genes: OMPC_ECOLI or OMPF_ECOLI or OMPN_ECOLI or PHOE_ECOLI

71. R6D2C9CB6
   GTP [periplasmic space] ⇌ GTP [extracellular region]
   Genes: OMPC_ECOLI or OMPF_ECOLI or OMPN_ECOLI or PHOE_ECOLI

72. R6DB93717
   beta-D-galactose [periplasmic space] ⇌ beta-D-galactose [extracellular region]
   Genes: OMPC_ECOLI or OMPF_ECOLI or OMPN_ECOLI or PHOE_ECOLI

73. R6EE7A845
   dAMP [periplasmic space] ⇌ dAMP [extracellular region]
   Genes: OMPC_ECOLI or OMPF_ECOLI or OMPN_ECOLI or PHOE_ECOLI

74. R700568A3
   D-allose [periplasmic space] ⇌ D-allose [extracellular region]
   Genes: OMPC_ECOLI or OMPF_ECOLI or OMPN_ECOLI or PHOE_ECOLI

75. R743171AA
   D-gluconate [periplasmic space] ⇌ D-gluconate [extracellular region]
   Genes: OMPC_ECOLI or OMPF_ECOLI or OMPN_ECOLI or PHOE_ECOLI

76. R74921EF4
   acetate [periplasmic space] ⇌ acetate [extracellular region]
   Genes: OMPC_ECOLI or OMPF_ECOLI or OMPN_ECOLI or PHOE_ECOLI

77. R75E84B55
   L-alanine-D-glutamate-meso-2,6-diaminoheptanedioate-D-alanine [periplasmic space] ⇌ L-alanine-D-glutamate-meso-2,6-diaminoheptanedioate-D-alanine [extracellular region]
   Genes: OMPC_ECOLI or OMPF_ECOLI or OMPN_ECOLI or PHOE_ECOLI

78. R77EA0AEB
   (R)-propane-1,2-diol [periplasmic space] ⇌ (R)-propane-1,2-diol [cytoplasm]

79. R7A5EE4BE
   formaldehyde [periplasmic space] ⇌ formaldehyde [extracellular region]
   Genes: OMPC_ECOLI or OMPF_ECOLI or OMPN_ECOLI or PHOE_ECOLI

80. R7B641B7
   2',3'-cyclic AMP [periplasmic space] ⇌ 2',3'-cyclic AMP [extracellular region]
   Genes: OMPC_ECOLI or OMPF_ECOLI or OMPN_ECOLI or PHOE_ECOLI

81. R7B77AD9A
   (S)-propane-1,2-diol [periplasmic space] ⇌ (S)-propane-1,2-diol [cytoplasm]

82. R7B7CB2CE
   fumarate [periplasmic space] ⇌ fumarate [extracellular region]
   Genes: OMPC_ECOLI or OMPF_ECOLI or OMPN_ECOLI or PHOE_ECOLI

83. R7BF95D9D
   tungstate [periplasmic space] ⇌ tungstate [extracellular region]
   Genes: OMPC_ECOLI or OMPF_ECOLI or OMPN_ECOLI or PHOE_ECOLI

84. R7CB4D1C0
   2',3'-cyclic UMP [periplasmic space] ⇌ 2',3'-cyclic UMP [extracellular region]
   Genes: OMPC_ECOLI or OMPF_ECOLI or OMPN_ECOLI or PHOE_ECOLI

85. R7D543E3B
   D-mannitol [periplasmic space] ⇌ D-mannitol [extracellular region]
   Genes: OMPC_ECOLI or OMPF_ECOLI or OMPN_ECOLI or PHOE_ECOLI

86. R7E963AAD
   dopamine [periplasmic space] ⇌ dopamine [extracellular region]
   Genes: OMPC_ECOLI or OMPF_ECOLI or OMPN_ECOLI or PHOE_ECOLI

87. R7F18B1EE
   3,4-dihydroxyphenylacetaldehyde [periplasmic space] ⇌ 3,4-dihydroxyphenylacetaldehyde [extracellular region]
   Genes: OMPC_ECOLI or OMPF_ECOLI or OMPN_ECOLI or PHOE_ECOLI

88. R7FBA09C8
   UDP-N-acetyl-alpha-D-glucosamine [periplasmic space] ⇌ UDP-N-acetyl-alpha-D-glucosamine [extracellular region]
   Genes: OMPC_ECOLI or OMPF_ECOLI or OMPN_ECOLI or PHOE_ECOLI

89. R84A218D2
   3'-AMP [periplasmic space] ⇌ 3'-AMP [extracellular region]
   Genes: OMPC_ECOLI or OMPF_ECOLI or OMPN_ECOLI or PHOE_ECOLI

90. R85F4DE78
   L-rhamnopyranose [periplasmic space] ⇌ L-rhamnopyranose [extracellular region]
   Genes: OMPC_ECOLI or OMPF_ECOLI or OMPN_ECOLI or PHOE_ECOLI

91. R8719CA4B
   N-acetyl-D-galactosamine [periplasmic space] ⇌ N-acetyl-D-galactosamine [extracellular region]
   Genes: OMPC_ECOLI or OMPF_ECOLI or OMPN_ECOLI or PHOE_ECOLI

92. R87909645
   IMP [periplasmic space] ⇌ IMP [extracellular region]
   Genes: OMPC_ECOLI or OMPF_ECOLI or OMPN_ECOLI or PHOE_ECOLI

93. R8A884809
   L-idonate [periplasmic space] ⇌ L-idonate [extracellular region]
   Genes: OMPC_ECOLI or OMPF_ECOLI or OMPN_ECOLI or PHOE_ECOLI

94. R8CF9DA0E
   glycerol 2-phosphate(2-) [periplasmic space] ⇌ glycerol 2-phosphate(2-) [extracellular region]
   Genes: OMPC_ECOLI or OMPF_ECOLI or OMPN_ECOLI or PHOE_ECOLI

95. R8D048A48
   D-glucarate [periplasmic space] ⇌ D-glucarate [extracellular region]
   Genes: OMPC_ECOLI or OMPF_ECOLI or OMPN_ECOLI or PHOE_ECOLI

96. R8DAB4686
   glutathione disulfide [periplasmic space] ⇌ glutathione disulfide [extracellular region]
   Genes: OMPC_ECOLI or OMPF_ECOLI or OMPN_ECOLI or PHOE_ECOLI

97. R8FFFB956
   L-histidine [periplasmic space] ⇌ L-histidine [extracellular region]
   Genes: OMPC_ECOLI or OMPF_ECOLI or OMPN_ECOLI or PHOE_ECOLI

98. R928DFE11
   glycine [periplasmic space] ⇌ glycine [extracellular region]
   Genes: OMPC_ECOLI or OMPF_ECOLI or OMPN_ECOLI or PHOE_ECOLI

99. R95D60BEE
   UDP-N-acetyl-D-galactosamine [periplasmic space] ⇌ UDP-N-acetyl-D-galactosamine [extracellular region]
   Genes: OMPC_ECOLI or OMPF_ECOLI or OMPN_ECOLI or PHOE_ECOLI

100. R96EB642F
   dTMP [periplasmic space] ⇌ dTMP [extracellular region]
   Genes: OMPC_ECOLI or OMPF_ECOLI or OMPN_ECOLI or PHOE_ECOLI

101. R98B28AE7
   hexanoate [periplasmic space] ⇌ hexanoate [extracellular region]
   Genes: OMPC_ECOLI or OMPF_ECOLI or OMPN_ECOLI or PHOE_ECOLI

102. R98DCAA5D
   3'-GMP [periplasmic space] ⇌ 3'-GMP [extracellular region]
   Genes: OMPC_ECOLI or OMPF_ECOLI or OMPN_ECOLI or PHOE_ECOLI

103. R9BAE8810
   nitrous oxide [periplasmic space] ⇌ nitrous oxide [extracellular region]
   Genes: OMPC_ECOLI or OMPF_ECOLI or OMPN_ECOLI or PHOE_ECOLI

104. RA7AF1685
   D-serine [periplasmic space] ⇌ D-serine [extracellular region]
   Genes: OMPC_ECOLI or OMPF_ECOLI or OMPN_ECOLI or PHOE_ECOLI

105. RAABA3DE6
   1-propanal [periplasmic space] ⇌ 1-propanal [cytoplasm]

106. RAB1B7609
   2-oxoglutarate [periplasmic space] ⇌ 2-oxoglutarate [extracellular region]
   Genes: OMPC_ECOLI or OMPF_ECOLI or OMPN_ECOLI or PHOE_ECOLI

107. RAB93F3E6
   2'-deoxyinosine [periplasmic space] ⇌ 2'-deoxyinosine [extracellular region]
   Genes: OMPC_ECOLI or OMPF_ECOLI or OMPN_ECOLI or PHOE_ECOLI

108. RADFD275D
   sulfur dioxide [periplasmic space] ⇌ sulfur dioxide [cytoplasm]
   Genes: none (spontaneous)

109. RAEFF9B7F
   CMP [periplasmic space] ⇌ CMP [extracellular region]
   Genes: OMPC_ECOLI or OMPF_ECOLI or OMPN_ECOLI or PHOE_ECOLI

110. RAF060FA9
   N-Acetyl-D-glucosamine(anhydrous)N-Acetylmuramic acid [periplasmic space] ⇌ N-Acetyl-D-glucosamine(anhydrous)N-Acetylmuramic acid [extracellular region]
   Genes: OMPC_ECOLI or OMPF_ECOLI or OMPN_ECOLI or PHOE_ECOLI

111. RAF1D9D6E
   3'-UMP [periplasmic space] ⇌ 3'-UMP [extracellular region]
   Genes: OMPC_ECOLI or OMPF_ECOLI or OMPN_ECOLI or PHOE_ECOLI

112. RB0B57F5B
   (4-hydroxyphenyl)acetaldehyde [periplasmic space] ⇌ (4-hydroxyphenyl)acetaldehyde [extracellular region]
   Genes: OMPC_ECOLI or OMPF_ECOLI or OMPN_ECOLI or PHOE_ECOLI

113. RB1767D03
   5-dehydro-D-gluconate [periplasmic space] ⇌ 5-dehydro-D-gluconate [extracellular region]
   Genes: OMPC_ECOLI or OMPF_ECOLI or OMPN_ECOLI or PHOE_ECOLI

114. RB1EC3B18
   galactitol [periplasmic space] ⇌ galactitol [extracellular region]
   Genes: OMPC_ECOLI or OMPF_ECOLI or OMPN_ECOLI or PHOE_ECOLI

115. RB25B8B8F
   D-glycerate [periplasmic space] ⇌ D-glycerate [extracellular region]
   Genes: OMPC_ECOLI or OMPF_ECOLI or OMPN_ECOLI or PHOE_ECOLI

116. RB4944773
   D-fructosyl-L-lysine [periplasmic space] ⇌ D-fructosyl-L-lysine [extracellular region]
   Genes: OMPC_ECOLI or OMPF_ECOLI or OMPN_ECOLI or PHOE_ECOLI

117. RB495DCF5
   tyramine [periplasmic space] ⇌ tyramine [extracellular region]
   Genes: OMPC_ECOLI or OMPF_ECOLI or OMPN_ECOLI or PHOE_ECOLI

118. RB86233C7
   D-psicose-L-lysine [periplasmic space] ⇌ D-psicose-L-lysine [extracellular region]
   Genes: OMPC_ECOLI or OMPF_ECOLI or OMPN_ECOLI or PHOE_ECOLI

119. RBABDF892
   agmatine [periplasmic space] ⇌ agmatine [extracellular region]
   Genes: OMPC_ECOLI or OMPF_ECOLI or OMPN_ECOLI or PHOE_ECOLI

120. RBCFAF3E6
   allantoin [periplasmic space] ⇌ allantoin [extracellular region]
   Genes: OMPC_ECOLI or OMPF_ECOLI or OMPN_ECOLI or PHOE_ECOLI

121. RBD497F3A
   Hg(2+) [periplasmic space] ⇌ Hg(2+) [extracellular region]
   Genes: OMPC_ECOLI or OMPF_ECOLI or OMPN_ECOLI or PHOE_ECOLI

122. RBD50C63
   L-proline [periplasmic space] ⇌ L-proline [extracellular region]
   Genes: OMPC_ECOLI or OMPF_ECOLI or OMPN_ECOLI or PHOE_ECOLI

123. RBF1B59F2
   Mg(2+) [periplasmic space] → Mg(2+) [cytoplasm]
   Genes: CORA_ECOLI

124. RC040117D
   sucrose [periplasmic space] ⇌ sucrose [extracellular region]
   Genes: OMPC_ECOLI or OMPF_ECOLI or OMPN_ECOLI or PHOE_ECOLI

125. RC32DD925
   lactose [periplasmic space] ⇌ lactose [extracellular region]
   Genes: OMPC_ECOLI or OMPF_ECOLI or OMPN_ECOLI or PHOE_ECOLI

126. RC4A79528
   2,3-diaminopropanoic acid [periplasmic space] ⇌ 2,3-diaminopropanoic acid [extracellular region]
   Genes: OMPC_ECOLI or OMPF_ECOLI or OMPN_ECOLI or PHOE_ECOLI

127. RC56AD251
   arsenite [periplasmic space] ⇌ arsenite [extracellular region]
   Genes: OMPC_ECOLI or OMPF_ECOLI or OMPN_ECOLI or PHOE_ECOLI

128. RC67CD9ED
   D-fructuronate [periplasmic space] ⇌ D-fructuronate [extracellular region]
   Genes: OMPC_ECOLI or OMPF_ECOLI or OMPN_ECOLI or PHOE_ECOLI

129. RC709D0C
   (S)-propane-1,2-diol [periplasmic space] ⇌ (S)-propane-1,2-diol [extracellular region]
   Genes: OMPC_ECOLI or OMPF_ECOLI or OMPN_ECOLI or PHOE_ECOLI

130. RC70D7A8B
   putrescine [periplasmic space] ⇌ putrescine [extracellular region]
   Genes: OMPC_ECOLI or OMPF_ECOLI or OMPN_ECOLI or PHOE_ECOLI

131. RC81C6964
   Mg(2+) [periplasmic space] ⇌ Mg(2+) [extracellular region]
   Genes: OMPC_ECOLI or OMPF_ECOLI or OMPN_ECOLI or PHOE_ECOLI

132. RC9AC02E2
   L-cysteinylglycine [periplasmic space] ⇌ L-cysteinylglycine [extracellular region]
   Genes: OMPC_ECOLI or OMPF_ECOLI or OMPN_ECOLI or PHOE_ECOLI

133. RCA0A133
   N-acetyl-D-mannosamine [periplasmic space] ⇌ N-acetyl-D-mannosamine [extracellular region]
   Genes: OMPC_ECOLI or OMPF_ECOLI or OMPN_ECOLI or PHOE_ECOLI

134. RCA4896B4
   L-galactonate [periplasmic space] ⇌ L-galactonate [extracellular region]
   Genes: OMPC_ECOLI or OMPF_ECOLI or OMPN_ECOLI or PHOE_ECOLI

135. RCA7BC1BE
   GMP [periplasmic space] ⇌ GMP [extracellular region]
   Genes: OMPC_ECOLI or OMPF_ECOLI or OMPN_ECOLI or PHOE_ECOLI

136. RCF779252
   betaine [periplasmic space] ⇌ betaine [extracellular region]
   Genes: OMPC_ECOLI or OMPF_ECOLI or OMPN_ECOLI or PHOE_ECOLI

137. RD0AD1851
   phenylethylamine [periplasmic space] ⇌ phenylethylamine [extracellular region]
   Genes: OMPC_ECOLI or OMPF_ECOLI or OMPN_ECOLI or PHOE_ECOLI

138. RD0DAD322
   L-prolinylglycine [periplasmic space] ⇌ L-prolinylglycine [extracellular region]
   Genes: OMPC_ECOLI or OMPF_ECOLI or OMPN_ECOLI or PHOE_ECOLI

139. RD3D7D9BF
   3-(3-hydroxyphenyl)-(2E)-propenoate [periplasmic space] ⇌ 3-(3-hydroxyphenyl)-(2E)-propenoate [extracellular region]
   Genes: OMPC_ECOLI or OMPF_ECOLI or OMPN_ECOLI or PHOE_ECOLI

140. RD43D6B03
   2',3'-cyclic GMP [periplasmic space] ⇌ 2',3'-cyclic GMP [extracellular region]
   Genes: OMPC_ECOLI or OMPF_ECOLI or OMPN_ECOLI or PHOE_ECOLI

141. RD59D428
   formaldehyde [periplasmic space] ⇌ formaldehyde [cytoplasm]
   Genes: none (spontaneous)

142. RD6CBA3E2
   butanesulfonate [periplasmic space] ⇌ butanesulfonate [extracellular region]
   Genes: OMPC_ECOLI or OMPF_ECOLI or OMPN_ECOLI or PHOE_ECOLI

143. RD8F16048
   acetoacetate [periplasmic space] ⇌ acetoacetate [extracellular region]
   Genes: OMPC_ECOLI or OMPF_ECOLI or OMPN_ECOLI or PHOE_ECOLI

144. RDAA59F98
   citrate [periplasmic space] ⇌ citrate [extracellular region]
   Genes: OMPC_ECOLI or OMPF_ECOLI or OMPN_ECOLI or PHOE_ECOLI

145. RDAFA17CB
   sulfur dioxide [periplasmic space] ⇌ sulfur dioxide [extracellular region]
   Genes: OMPC_ECOLI or OMPF_ECOLI or OMPN_ECOLI or PHOE_ECOLI

146. RDDBD0D70
   1-propanal [periplasmic space] ⇌ 1-propanal [extracellular region]
   Genes: OMPC_ECOLI or OMPF_ECOLI or OMPN_ECOLI or PHOE_ECOLI

147. RDE92CD26
   L-methionine (R)-S-oxide [periplasmic space] ⇌ L-methionine (R)-S-oxide [extracellular region]
   Genes: OMPC_ECOLI or OMPF_ECOLI or OMPN_ECOLI or PHOE_ECOLI

148. RE05EFE63
   3-(3-hydroxyphenyl)propanoate [periplasmic space] ⇌ 3-(3-hydroxyphenyl)propanoate [extracellular region]
   Genes: OMPC_ECOLI or OMPF_ECOLI or OMPN_ECOLI or PHOE_ECOLI

149. RE18BD079
   aldehydo-D-mannose 6-phosphate [periplasmic space] ⇌ aldehydo-D-mannose 6-phosphate [extracellular region]
   Genes: OMPC_ECOLI or OMPF_ECOLI or OMPN_ECOLI or PHOE_ECOLI

150. RE7273D81
   meso-2,6-diaminopimelate [periplasmic space] ⇌ meso-2,6-diaminopimelate [extracellular region]
   Genes: OMPC_ECOLI or OMPF_ECOLI or OMPN_ECOLI or PHOE_ECOLI

151. RE8AAB5AA
   trimethylamine [periplasmic space] ⇌ trimethylamine [extracellular region]
   Genes: OMPC_ECOLI or OMPF_ECOLI or OMPN_ECOLI or PHOE_ECOLI

152. REA108730
   alpha-D-ribose 5-phosphate [periplasmic space] ⇌ alpha-D-ribose 5-phosphate [extracellular region]
   Genes: OMPC_ECOLI or OMPF_ECOLI or OMPN_ECOLI or PHOE_ECOLI

153. REAB4469E
   chloride [periplasmic space] ⇌ chloride [extracellular region]
   Genes: OMPC_ECOLI or OMPF_ECOLI or OMPN_ECOLI or PHOE_ECOLI

154. RECA9B886
   nitrous oxide [periplasmic space] ⇌ nitrous oxide [cytoplasm]
   Genes: none (spontaneous)

155. RED3A7D
   (R)-propane-1,2-diol [periplasmic space] ⇌ (R)-propane-1,2-diol [extracellular region]
   Genes: OMPC_ECOLI or OMPF_ECOLI or OMPN_ECOLI or PHOE_ECOLI

156. REF50ABE8
   UDP-alpha-D-glucose [periplasmic space] ⇌ UDP-alpha-D-glucose [extracellular region]
   Genes: OMPC_ECOLI or OMPF_ECOLI or OMPN_ECOLI or PHOE_ECOLI

157. RF0A1263D
   O-phospho-L-threonine [periplasmic space] ⇌ O-phospho-L-threonine [extracellular region]
   Genes: OMPC_ECOLI or OMPF_ECOLI or OMPN_ECOLI or PHOE_ECOLI

158. RF2D3A08B
   dUMP [periplasmic space] ⇌ dUMP [extracellular region]
   Genes: OMPC_ECOLI or OMPF_ECOLI or OMPN_ECOLI or PHOE_ECOLI

159. RF622EE1F
   phosphonate [periplasmic space] ⇌ phosphonate [extracellular region]
   Genes: OMPC_ECOLI or OMPF_ECOLI or OMPN_ECOLI or PHOE_ECOLI

160. RF9C202F1
   D-galactonate [periplasmic space] ⇌ D-galactonate [extracellular region]
   Genes: OMPC_ECOLI or OMPF_ECOLI or OMPN_ECOLI or PHOE_ECOLI